Pterin biosynthesis in Anaplasma marginale str. St. Maries
Subsystem of Anaplasma marginale str. St. Maries SEED model (ModelSEED/ProjectNotebooks), a genome-scale metabolic model of Anaplasma marginale str. St. Maries. It holds 4 reactions and 1 gene.

reaction | equation | compartment | EC | gene rule | PMID
GTP 7,8-8,9-dihydrolase | H2O + GTP => Formamidopyrimidine nucleoside triphosphate | cytosol | 3.5.4.16 | peg.22 | -
Formamidopyrimidine nucleoside triphosphate 7,8-8,9-dihydrolase | H2O + Formamidopyrimidine nucleoside triphosphate <=> Formate + H+ + 2,5-Diaminopyrimidine nucleoside triphosphate | cytosol | 3.5.4.16 | peg.22 | -
GTP 7,8-8,9-dihydrolase | 2,5-Diaminopyrimidine nucleoside triphosphate <=> 2,5-Diamino-6-(5'-triphosphoryl-3',4'-trihydroxy-2'-oxopentyl)- amino-4-oxopyrimidine | cytosol | 3.5.4.16 | peg.22 | -
2-Amino-4-hydroxy-6-(erythro-1,2,3-trihydroxypropyl) | 2,5-Diamino-6-(5'-triphosphoryl-3',4'-trihydroxy-2'-oxopentyl)- amino-4-oxopyrimidine => H2O + 7,8-Dihydroneopterin 3'-triphosphate | cytosol | 3.5.4.16 | peg.22 | -